blankName (saezlab/metabo-usecases): Pentose phosphate pathway
Organism: an organism or community that the file does not name
26 reactions and 27 genes.

- ribose-5-phosphate <-> ribulose-5-phosphate in the endoplasmic reticulum. D-ribose-5-phosphate aldose-ketose-isomerase (EC 5.3.1.6), encoded by Rpia. PMID 14690456, 14988808, 15234337, 2843500.
- ribose-1-phosphate <-> ribose-5-phosphate in the cytosol. D-Ribose 1,5-phosphomutase (EC 5.4.2.2, 5.4.2.7), encoded by Pgm2. PMID 14953458, 3023765, 5769188, 8050998.
- ATP + ribose-5-phosphate -> AMP + H+ + PRPP in the cytosol. ATP:D-ribose-5-phosphate diphosphotransferase (EC 2.7.6.1), encoded by Prps1 or Prps1l1 or Prps2. PMID 11101685, 7572345.
- ADP + H+ + ribose-5-phosphate <-> ATP + ribose in the cytosol. ATP:D-ribose 5-phosphotransferase (EC 2.7.1.15), encoded by Rbks. PMID 13295274, 17618002.
- H+ + NADH + ribose <-> NAD+ + ribitol in the cytosol. MAR04841 (EC 1.2.1.5), encoded by Aldh1a3 or Aldh3a1 or Aldh3b1 or Aldh3b2 or Aldh3b3. PMID 15234337.
- ribose-5-phosphate <-> ribulose-5-phosphate in the cytosol. D-ribose-5-phosphate aldose-ketose-isomerase (EC 5.3.1.6), encoded by Rpia. PMID 14690456, 14988808, 15234337, 2843500.
- D-xylulose-5-phosphate <-> ribulose-5-phosphate in the cytosol. D-Ribulose-5-phosphate 3-epimerase (EC 5.1.3.1), encoded by Rpe. PMID 15234337, 234468, 2843500.
- D-xylulose-5-phosphate + ribose-5-phosphate <-> D-glyceraldehyde 3-phosphate + sedoheptulose-7-phosphate in the cytosol. sedoheptulose-7-phosphate:D-glyceraldehyde-3-phosphate glycolaldehyde transferase (EC 2.2.1.1), encoded by Tkt or Tktl1 or Tktl2. PMID 13385248, 2495942.
- 2-deoxy-D-ribose-5-phosphate <-> acetaldehyde + D-glyceraldehyde 3-phosphate in the cytosol. 2-deoxy-D-ribose-5-phosphate acetaldehyde-lyase (D-glyceraldehyde-3-phosphate-forming) (EC 4.1.2.4), encoded by Dera. PMID 4989681, 9226884.
- D-xylulose-5-phosphate + erythrose-4-phosphate <-> fructose-6-phosphate + D-glyceraldehyde 3-phosphate in the cytosol. D-Fructose 6-phosphate:D-glyceraldehyde-3-phosphate glycolaldehyde transferase (EC 2.2.1.1), encoded by Tkt or Tktl1 or Tktl2. PMID 234468, 2495942, 2843500, 3089282, 5141430, 7115375, 7154948, 9924800.
- D-glyceraldehyde 3-phosphate + sedoheptulose-7-phosphate <-> erythrose-4-phosphate + fructose-6-phosphate in the cytosol. sedoheptulose-7-phosphate:D-glyceraldehyde-3-phosphate glyceronetransferase (EC 2.2.1.2), encoded by Taldo1. PMID 8549825.
- ATP + sedoheptulose-7-phosphate -> ADP + H+ + sedoheptulose-1,7-bisphosphate in the cytosol. ATP:Sedoheptulose 7-phosphate 1-phosphotransferase (EC 2.7.1.11), encoded by Pfkl or Pfkm or Pfkp. PMID 4084320, 4272358.
- ATP + sedoheptulose <-> ADP + H+ + sedoheptulose-7-phosphate in the cytosol. ATP:sedoheptulose 7-phosphate (EC 2.7.1.14), encoded by Shpk.
- ATP + sedoheptulose <-> ADP + H+ + sedoheptulose-1-phosphate in the cytosol. ATP:sedoheptulose 1-phosphotransferase (EC 2.7.1.3), encoded by Khk.
- 2-deoxy-D-ribose-1-phosphate <-> 2-deoxy-D-ribose-5-phosphate in the cytosol. 2-deoxy-D-ribose 1-phosphate 1,5-phosphomutase (EC 5.4.2.7), encoded by Pgm2. PMID 3023765.
- ATP + deoxyribose -> 2-deoxy-D-ribose-5-phosphate + ADP + H+ in the cytosol. ATP:2-deoxy-D-ribose 5-phosphotransferase (EC 2.7.1.15), encoded by Rbks.
- glucose-6-phosphate + NADP+ -> glucono-1,5-lactone-6-phosphate + H+ + NADPH in the cytosol. Glucose 6-Phosphate Dehydrogenase (EC 1.1.1.49), encoded by G6pdx. PMID 13575411, 15774558, 16756494, 2753047, 4169027, 4382012. Harpers illustrated Biochemistry (2009) 28th edition pages 174-183, ISBN:9781282335806
- glucono-1,5-lactone-6-phosphate + H2O -> 6-phospho-D-gluconate + H+ in the cytosol. 6-Phospho-D-glucono-1,5-lactone lactonohydrolase (EC 3.1.1.31), encoded by Pgls. PMID 3858849, 3932573, 6852020, 971315.
- 6-phospho-D-gluconate + NADP+ -> CO2 + NADPH + ribulose-5-phosphate in the cytosol. Phosphogluconate dehydrogenase (EC 1.1.1.44), encoded by Pgd. PMID 12398160, 1504088, 15558954, 16756494, 2753047, 3943305, 6212636, 7194116, 7225115, 7623792, 4382012, 13575411. Harpers illustrated Biochemistry (2009) 28th edition pages 174-183, ISBN:9781282335806
- 6-phospho-D-gluconate + ADP + H+ <-> ATP + D-gluconic acid in the cytosol. ATP:D-gluconate 6-phosphotransferase (EC 2.3.1.57), encoded by Idnk. PMID 10978316.
- NAD+ + D-Arabitol <-> H+ + L-xylulose + NADH in the cytosol. L-Arabinitol 4-Dehydrogenase (EC 3.1.1.4), no gene assigned. PMID 16435225.
- H2O + Glycyl-Phenylalanine <-> glycine + phenylalanine in the cytosol. Hydrolysis of Glycylphenylalanine, no gene assigned. most probable reaction. added during gap filling.
- glucose-6-phosphate + NADP+ -> glucono-1,5-lactone-6-phosphate + H+ + NADPH in the endoplasmic reticulum. D-glucose-6-phosphate:NADP+ 1-oxidoreductase (EC 1.1.1.49), encoded by G6pdx. PMID 15774558, 16756494, 2753047, 4169027.
- glucono-1,5-lactone-6-phosphate + H2O -> 6-phospho-D-gluconate + H+ in the endoplasmic reticulum. 6-Phospho-D-glucono-1,5-lactone lactonohydrolase (EC 3.1.1.31), encoded by H6pd. PMID 3858849, 3932573, 6852020, 971315.
- 6-phospho-D-gluconate + NADP+ -> CO2 + NADPH + ribulose-5-phosphate in the endoplasmic reticulum. 6-phospho-D-gluconate:NADP+ 2-oxidoreductase (decarboxylating) (EC 1.1.1.44), encoded by Pgd. PMID 12398160, 1504088, 15558954, 16756494, 2753047, 3943305, 6212636, 7194116, 7225115, 7623792.
- glucono-1,5-lactone-6-phosphate + H+ + NADH <-> glucose-6-phosphate + NAD+ in the endoplasmic reticulum. D-glucose-6-phosphate:NAD+ 1-oxidoreductase (EC 3.1.1.31), encoded by H6pd or Pgls.